One subsystem of Clostridium_thermocellum_ATCC_27405_SEED_model (yw595/SEED), a genome-scale metabolic model of Acetivibrio thermocellus ATCC 27405: 11 reactions and 14 genes.
The model file names no subsystems; reactions are grouped by the subsystem or pathway that their identifiers have in BiGG, VMH, KEGG or MetaCyc, so a group may be only a fragment of its pathway.

reaction | equation | compartment | EC | gene rule | PMID
pyruvate:thiamin diphosphate acetaldehydetransferase | CO2 + 2-Hydroxyethyl-ThPP <=> Pyruvate + TPP + H+ | cytosol | 1.2.4.1 | peg.1827 and peg.1828 and peg.2761 | -
(S)-Lactate:NAD+ oxidoreductase | NAD + L-Lactate <=> NADH + Pyruvate + H+ | cytosol | 1.1.1.27 | (peg.2105) or (peg.1277) | -
D-Glyceraldehyde-3-phosphate:NAD+ oxidoreductase(phosphorylating) | NAD + Phosphate + Glyceraldehyde3-phosphate <=> NADH + 1,3-Bisphospho-D-glycerate | cytosol | 1.2.1.13 | peg.775 | -
ATP:3-phospho-D-glycerate 1-phosphotransferase | ATP + H+ + 3-Phosphoglycerate <=> ADP + 1,3-Bisphospho-D-glycerate | cytosol | 2.7.2.3 | peg.773 | -
2-Phospho-D-glycerate 2,3-phosphomutase | 2-Phospho-D-glycerate <=> 3-Phosphoglycerate | cytosol | 5.4.2.4 | peg.771 | -
alpha-D-Glucose 6-phosphate ketol-isomerase | D-glucose-6-phosphate <=> beta-D-Glucose 6-phosphate | cytosol | 5.1.3.15 | peg.2302 | -
beta-D-Glucose 6-phosphate ketol-isomerase | beta-D-Glucose 6-phosphate <=> D-fructose-6-phosphate | cytosol | 5.3.1.9 | peg.2302 | -
Ethanol:NAD+ oxidoreductase | NAD + Ethanol <=> NADH + H+ + Acetaldehyde | cytosol | 1.1.1.1 | (peg.37) or (peg.2870) | -
Acetaldehyde:NAD+ oxidoreductase | H2O + NAD + Acetaldehyde => NADH + Acetate + 2 H+ | cytosol | 1.2.1.5 | peg.3535 | -
D-Glyceraldehyde-3-phosphate ketol-isomerase | Glyceraldehyde3-phosphate <=> Glycerone-phosphate | cytosol | 5.3.1.1 | peg.772 | -
GTP:oxaloacetate carboxy-lyase (transphosphorylating) | Oxaloacetate + GTP + H+ <=> CO2 + GDP + Phosphoenolpyruvate | cytosol | 4.1.1.32 | peg.1534 | -

Subsystem: Glycolysis / Gluconeogenesis